A KEGG organism pathway
Organism: Streptococcus constellatus subsp. pharyngis C818 (Prokaryotes > Bacteria > Bacilli > Streptococcus)
Genes are placed on KEGG's reference pathway by orthology. The organism may not use every step.

Reaction sequence 1 (genes listed for only part of it):
Step 1: CO2 + D-Ribulose 1,5-bisphosphate => 3-Phospho-D-glycerate. Reaction R00024. No gene is listed for this step.
Step 2: 3-Phospho-D-glycerate => 3-Phospho-D-glyceroyl phosphate. ATP + 3-Phospho-D-glycerate <=> ADP + 3-Phospho-D-glyceroyl phosphate (R01512, EC 2.7.2.3). Catalysed by phosphoglycerate kinase: pgk (SCR2_1693).
Step 3: 3-Phospho-D-glyceroyl phosphate => D-Glyceraldehyde 3-phosphate. D-Glyceraldehyde 3-phosphate + Orthophosphate + NAD+ <=> 3-Phospho-D-glyceroyl phosphate + NADH + H+ (R01061, EC 1.2.1.12). Catalysed by glyceraldehyde 3-phosphate dehydrogenase (phosphorylating): gap (SCR2_0199).
Step 4: D-Glyceraldehyde 3-phosphate <=> Glycerone phosphate (R01015, EC 5.3.1.1). Catalysed by triosephosphate isomerase (TIM): tpiA (SCR2_1303), SCR2_1887.
Step 5: D-Glyceraldehyde 3-phosphate + Glycerone phosphate => D-Fructose 1,6-bisphosphate. D-Fructose 1,6-bisphosphate <=> Glycerone phosphate + D-Glyceraldehyde 3-phosphate (R01068, EC 4.1.2.13). Catalysed by fructose-bisphosphate aldolase, class II: fba (SCR2_0354).
Step 6: D-Fructose 1,6-bisphosphate => D-Fructose 6-phosphate. D-Fructose 1,6-bisphosphate + H2O <=> D-Fructose 6-phosphate + Orthophosphate (R00762, EC 3.1.3.11). Catalysed by fructose-1,6-bisphosphatase III: SCR2_1011.
Step 7: D-Fructose 6-phosphate + D-Glyceraldehyde 3-phosphate <=> D-Erythrose 4-phosphate + D-Xylulose 5-phosphate (R01067, EC 2.2.1.1). Catalysed by transketolase: tkt (SCR2_1670).
Step 8: D-Erythrose 4-phosphate + Glycerone phosphate => Sedoheptulose 1,7-bisphosphate. Sedoheptulose 1,7-bisphosphate <=> Glycerone phosphate + D-Erythrose 4-phosphate (R01829, EC 4.1.2.13). Catalysed by fructose-bisphosphate aldolase, class II: fba.
Step 9: From the product of step 7: D-Erythrose 4-phosphate + D-Fructose 6-phosphate => Sedoheptulose 7-phosphate + D-Glyceraldehyde 3-phosphate. Sedoheptulose 7-phosphate + D-Glyceraldehyde 3-phosphate <=> D-Erythrose 4-phosphate + D-Fructose 6-phosphate (R08575, EC 2.2.1.2). Catalysed by transaldolase: fsa (SCR2_1317), SCR2_1577.
Step 10: From the product of step 8: Sedoheptulose 1,7-bisphosphate => Sedoheptulose 7-phosphate. Reaction R01845. No gene is listed for this step.
Step 11: Sedoheptulose 7-phosphate + D-Glyceraldehyde 3-phosphate <=> D-Ribose 5-phosphate + D-Xylulose 5-phosphate (R01641, EC 2.2.1.1). Catalysed by transketolase: tkt.
Step 12: D-Ribose 5-phosphate <=> D-Ribulose 5-phosphate (R01056, EC 5.3.1.6). Catalysed by ribose 5-phosphate isomerase A: rpiA (SCR2_1297).
Step 13: From the product of step 11: D-Xylulose 5-phosphate => D-Ribulose 5-phosphate. D-Ribulose 5-phosphate <=> D-Xylulose 5-phosphate (R01529, EC 5.1.3.1). Catalysed by ribulose-phosphate 3-epimerase: rpe (SCR2_0189).
Step 14: D-Ribulose 5-phosphate => D-Ribulose 1,5-bisphosphate. Reaction R01523. No gene is listed for this step.

Reaction sequence 2 (genes listed for only part of it):
Step 1: Phosphoenolpyruvate => Oxaloacetate. Orthophosphate + Oxaloacetate <=> H2O + Phosphoenolpyruvate + CO2 (R00345, EC 4.1.1.31). Catalysed by phosphoenolpyruvate carboxylase: ppc (SCR2_1307).
Step 2: Oxaloacetate <=> L-Aspartate. Reaction R00355. No gene is listed for this step.
Step 3: L-Aspartate <=> Oxaloacetate. Reaction R00355. No gene is listed for this step.
Step 4: Oxaloacetate => Phosphoenolpyruvate. ATP + Oxaloacetate <=> ADP + Phosphoenolpyruvate + CO2 (R00341, EC 4.1.1.49). Catalysed by phosphoenolpyruvate carboxykinase (ATP): pckA (SCR2_0480).

Further reactions:
Pyruvate => Phosphoenolpyruvate. ATP + Pyruvate + Orthophosphate <=> AMP + Phosphoenolpyruvate + Diphosphate (R00206, EC 2.7.9.1). Catalysed by pyruvate, orthophosphate dikinase: ppdK (SCR2_1014).

This pathway is Carbon fixation in photosynthetic organisms - Streptococcus constellatus subsp. pharyngis C818.
KEGG pathway scos00710
Class: Metabolism > Energy metabolism
